Nucleotide excision repair - Enterobacter lignolyticus G5
KEGG pathway kle03420
Organism: Enterobacter lignolyticus G5 (Prokaryotes > Bacteria > Enterobacteria > Pluralibacter)
The steps and any description are KEGG's general ones. This genome's genes are matched to them by orthology.
Class: Genetic Information Processing > Replication and repair

## Genes
- AO703_08820: transcription-repair coupling factor [K03723; EC 5.6.2.4]
- AO703_01395: ABC-ATPase UvrA [K03701]
- AO703_07095: excinuclease ABC subunit B [K03702]
- uvrC (AO703_12770): excinuclease ABC subunit C [K03703]
- uvrD (AO703_00780): DNA helicase II [K03657; EC 5.6.2.4]
- AO703_21735: DNA polymerase I [K02335; EC 2.7.7.7]
- ligA (AO703_15150): aromatic ring-opening dioxygenase LigA [K01972; EC 6.5.1.2]
- ligB (AO703_20930): aromatic ring-opening dioxygenase LigB [K01972; EC 6.5.1.2]
